UTP and CTP de novo biosynthesis in Bacteroides uniformis ATCC 8492
Subsystem of Generated by homology with MetaCyc database (JunGeng/Microbiota-D3), a genome-scale metabolic model of Bacteroides uniformis ATCC 8492. It holds 3 reactions and 3 genes.

1. UMP kinase, EC 2.7.4.22, 2.7.4.14
   ATP + UMP → ADP + UDP  (system)
   Genes: pyrH

2. UDP kinase, EC 2.7.4.6
   ATP + UDP → ADP + UTP  (system)
   Genes: QWU49_RS08790

3. CTP synthetase;CTP synthase, EC 6.3.4.2
   ATP + L-glutamine + UTP + H2O → ADP + CTP + L-glutamate + 2 H+ + phosphate  (system)
   Genes: QWU49_RS14210

Genes: QWU49_RS14210, pyrH, QWU49_RS08790